# Arginine biosynthesis - Streptococcus pyogenes STAB901 (serotype M44)
KEGG pathway spyo00220
Organism: Streptococcus pyogenes STAB901 (serotype M44) (Prokaryotes > Bacteria > Bacilli > Streptococcus)
Genes are placed on KEGG's reference pathway by orthology. The organism may not use every step.
Class: Metabolism > Amino acid metabolism

## Reactions
L-Glutamine => Carbamoyl phosphate. 2 ATP + L-Glutamine + HCO3- + H2O <=> 2 ADP + Orthophosphate + L-Glutamate + Carbamoyl phosphate (R00575, EC 6.3.5.5). Catalysed by carbamoyl-phosphate synthase small subunit: STAB901_03480.
Carbamoyl phosphate => L-Citrulline. Carbamoyl phosphate + L-Ornithine <=> Orthophosphate + L-Citrulline (R01398, EC 2.1.3.3). Catalysed by ornithine carbamoyltransferase: STAB901_06345.
Ammonia <=> Carbamoyl phosphate. ATP + Ammonia + HCO3- <=> ADP + Carbamoyl phosphate + H2O (R00150, EC 2.7.2.2). Catalysed by carbamate kinase: STAB901_06330.
L-Arginine <=> L-Citrulline. L-Arginine + H2O <=> L-Citrulline + Ammonia (R00552, EC 3.5.3.6). Catalysed by arginine deiminase: STAB901_06355.
L-Glutamine => Ammonia. L-Glutamine + H2O <=> L-Glutamate + Ammonia (R00256, EC 6.3.5.5). Catalysed by carbamoyl-phosphate synthase small subunit: STAB901_03480.
2-Oxoglutarate => L-Glutamate. L-Alanine + 2-Oxoglutarate <=> Pyruvate + L-Glutamate (R00258, EC 2.6.1.2). Catalysed by alanine-synthesizing transaminase: STAB901_07335.
